manualGapfilling (sysbiolux/ISB705MetabolicNetworkModeling): Lipoic acid metabolism
Organism: Arabidopsis thaliana
4 reactions and 4 genes.

1. LIP2 (LIPOYLTRANSFERASE 2)
   Apoprotein + Octanoyl-[acp] -> Protein N6-(octanoyl)lysine  (unknownCompartment3)
   Genes: LIP2 or AT4G31050
   Note: GENE_LIST: AT1G04640 AT4G31050
Gene Name: LIP2 no gene name found ath00785.gene
Enzyme Name: LIP2 (LIPOYLTRANSFERASE 2) lipoyltransferase (LIP2p)
EC: 2.3.1.181

2. LIP1 (LIPOIC ACID SYNTHASE 1); lipoic acid synthase
   Protein N6-(octanoyl)lysine + 2 S-Adenosyl-L-methionine -> 2 5'-Deoxyadenosine + 2 L-Methionine + Protein N6-(lipoyl)lysine  (unknownCompartment3)
   Genes: LIP1 or AT5G08415
   Note: GENE_LIST: AT2G20860 AT5G08415
Gene Name: LIP1 no gene name found ath00785.gene
Enzyme Name: LIP1 (LIPOIC ACID SYNTHASE 1); lipoic acid synthase lipoic acid synthase family protein
EC: 2.8.1.8

3. LIP1 (LIPOIC ACID SYNTHASE 1); lipoic acid synthase
   Octanoyl-[acp] + 2 S-Adenosyl-L-methionine -> 2 5'-Deoxyadenosine + 2 L-Methionine + Lipoyl-[acp]  (unknownCompartment3)
   Genes: LIP1 or AT5G08415
   Note: GENE_LIST: AT2G20860 AT5G08415
Gene Name: LIP1 no gene name found ath00785.gene
Enzyme Name: LIP1 (LIPOIC ACID SYNTHASE 1); lipoic acid synthase lipoic acid synthase family protein
EC: 2.8.1.8

4. LIP2 (LIPOYLTRANSFERASE 2)
   Apoprotein + Lipoyl-[acp] -> Protein N6-(lipoyl)lysine  (unknownCompartment3)
   Genes: LIP2 or AT4G31050
   Note: GENE_LIST: AT1G04640 AT4G31050
Gene Name: LIP2 no gene name found ath00785.gene
Enzyme Name: LIP2 (LIPOYLTRANSFERASE 2) lipoyltransferase (LIP2p)
EC: 2.3.1.181

Genes: LIP2, AT4G31050, LIP1, AT5G08415